One subsystem of NT5045 (franciscozorrilla/melanie_screen_GEMs), a genome-scale metabolic model of an organism or community that the file does not name: 29 reactions and 19 genes.
The model file names no subsystems; reactions are grouped by the subsystem or pathway that their identifiers have in BiGG, VMH, KEGG or MetaCyc, so a group may be only a fragment of its pathway.

reaction | equation | compartment | EC | gene rule | PMID
Chloride transport out via proton antiport (2:1) (periplasm) | H+ [cytosol] + 2 Chloride [periplasm] -> 2 Chloride [cytosol] + H+ [periplasm] | several | - | NZ_NNSR01000039_1_30 | -
Copper transport in via permease (no H+) | Cu2+ [periplasm] -> Cu2+ [cytosol] | several | - | NZ_NNSR01000069_1_23 | -
Enterochelin Esterase | Enterochelin + 3 H2O -> 3 2,3-dihydroxybenzoylserine + 3 H+ | cytosol | 3.1.1 | - | -
Iron transport from ferric-dicitrate via ABC system (periplasm) | ATP [cytosol] + H2O [cytosol] + Fe(III)dicitrate [periplasm] -> ADP [cytosol] + 2 Citrate [cytosol] + Fe3+ [cytosol] + H+ [cytosol] + Phosphate [cytosol] | several | - | NZ_NNSR01000046_1_50 | -
Potassium transport in via proton symport (periplasm) | H+ [periplasm] + Potassium [periplasm] -> H+ [cytosol] + Potassium [cytosol] | several | - | NZ_NNSR01000028_1_76 or NZ_NNSR01000073_1_164 | -
Magnesium (Mg+2) ABC transporter (ubtake, periplasm) | ATP [cytosol] + H2O [cytosol] + Magnesium [periplasm] -> ADP [cytosol] + H+ [cytosol] + Magnesium [cytosol] + Phosphate [cytosol] | several | 3.6.3.2 | NZ_NNSR01000049_1_8 or NZ_NNSR01000072_1_28 | -
Molybdate transport via ABC system (periplasm) | ATP [cytosol] + H2O [cytosol] + Molybdate [periplasm] -> ADP [cytosol] + H+ [cytosol] + Molybdate [cytosol] + Phosphate [cytosol] | several | 3.6.3.29 | NZ_NNSR01000069_1_91 or (NZ_NNSR01000066_1_9 and NZ_NNSR01000069_1_91) or (NZ_NNSR01000069_1_89 and NZ_NNSR01000069_1_91) or (NZ_NNSR01000069_1_91 and NZ_NNSR01000069_1_92) or (NZ_NNSR01000066_1_9 and NZ_NNSR01000069_1_91 and NZ_NNSR01000069_1_92) or (NZ_NNSR01000069_1_89 and NZ_NNSR01000069_1_90 and NZ_NNSR01000069_1_91 and NZ_NNSR01000069_1_92) | -
Ammonia reversible transport (periplasm) | Ammonium [periplasm] <-> Ammonium [cytosol] | several | - | none (spontaneous) | -
Nickle (Ni+2) transport out via proton antiport (periplasm) | Nickel [cytosol] + H+ [periplasm] -> H+ [cytosol] + Nickel [periplasm] | several | - | NZ_NNSR01000013_1_35 | -
O2 transport via diffusion (periplasm) | O2 [periplasm] <-> O2 [cytosol] | several | - | none (spontaneous) | -
Phosphate reversible transport via symport (periplasm) | H+ [periplasm] + Phosphate [periplasm] <-> H+ [cytosol] + Phosphate [cytosol] | several | - | - | -
Sulfate transport via ABC system (periplasm) | ATP [cytosol] + H2O [cytosol] + Sulfate [periplasm] -> ADP [cytosol] + H+ [cytosol] + Phosphate [cytosol] + Sulfate [cytosol] | several | 3.6.3.25 | NZ_NNSR01000069_1_89 or NZ_NNSR01000069_1_91 or (NZ_NNSR01000066_1_9 and NZ_NNSR01000069_1_91) or (NZ_NNSR01000069_1_89 and NZ_NNSR01000069_1_91) or (NZ_NNSR01000069_1_91 and NZ_NNSR01000069_1_92) or (NZ_NNSR01000066_1_9 and NZ_NNSR01000069_1_91 and NZ_NNSR01000069_1_92) or (NZ_NNSR01000069_1_89 and NZ_NNSR01000069_1_90 and NZ_NNSR01000069_1_91) or (NZ_NNSR01000069_1_89 and NZ_NNSR01000069_1_90 and NZ_NNSR01000069_1_91 and NZ_NNSR01000069_1_92) | -
Thiosulfate transport via ABC system (periplasm) | ATP [cytosol] + H2O [cytosol] + Thiosulfate [periplasm] -> ADP [cytosol] + H+ [cytosol] + Phosphate [cytosol] + Thiosulfate [cytosol] | several | 3.6.3.25 | NZ_NNSR01000069_1_91 or (NZ_NNSR01000066_1_9 and NZ_NNSR01000069_1_91) or (NZ_NNSR01000069_1_89 and NZ_NNSR01000069_1_91) or (NZ_NNSR01000069_1_91 and NZ_NNSR01000069_1_92) or (NZ_NNSR01000066_1_9 and NZ_NNSR01000069_1_91 and NZ_NNSR01000069_1_92) or (NZ_NNSR01000069_1_89 and NZ_NNSR01000069_1_90 and NZ_NNSR01000069_1_91) or (NZ_NNSR01000069_1_89 and NZ_NNSR01000069_1_90 and NZ_NNSR01000069_1_91 and NZ_NNSR01000069_1_92) | -
Cadmium (Cd+2) transport out via proton antiport (periplasm) | Cadmium [cytosol] + H+ [periplasm] -> H+ [cytosol] + Cadmium [periplasm] | several | - | NZ_NNSR01000013_1_35 | -
Cadmium (+2) transport in via permease (no H+) | Cadmium [periplasm] -> Cadmium [cytosol] | several | - | NZ_NNSR01000069_1_23 | -
Cobalt II transport via ABC system periplasm I | ATP [cytosol] + H2O [cytosol] + Co2+ [periplasm] -> ADP [cytosol] + Co2+ [cytosol] + H+ [cytosol] + Phosphate [cytosol] | several | - | NZ_NNSR01000072_1_9 | -
Cobalt (Co+2) transport out via proton antiport (periplasm) | Co2+ [cytosol] + H+ [periplasm] -> H+ [cytosol] + Co2+ [periplasm] | several | - | NZ_NNSR01000013_1_35 | -
Cobalt transport in via permease (no H+) | Co2+ [periplasm] -> Co2+ [cytosol] | several | - | NZ_NNSR01000069_1_23 | -
Iron (II) transport via ABC system (periplasm) | ATP [cytosol] + H2O [cytosol] + Fe2+ [periplasm] -> ADP [cytosol] + Fe2+ [cytosol] + H+ [cytosol] + Phosphate [cytosol] | several | - | NZ_NNSR01000028_1_22 | -
Iron (Fe+2) transport out via proton antiport (periplasm) | Fe2+ [cytosol] + H+ [periplasm] -> H+ [cytosol] + Fe2+ [periplasm] | several | - | NZ_NNSR01000013_1_35 | -
Iron (+2) transport in via permease (no H+) | Fe2+ [periplasm] -> Fe2+ [cytosol] | several | - | NZ_NNSR01000069_1_23 | -
Ferroxidase | 4 Fe2+ + 4 H+ + O2 -> 4 Fe3+ + 2 H2O | periplasm | 1.16.3.1 | - | -
Manganese (Mn+2) transport out via proton antiport (periplasm) | Mn2+ [cytosol] + H+ [periplasm] -> H+ [cytosol] + Mn2+ [periplasm] | several | - | NZ_NNSR01000013_1_35 | -
Manganese transport in via permease (no H+) | Mn2+ [periplasm] -> Mn2+ [cytosol] | several | - | NZ_NNSR01000069_1_23 | -
Manganese Mn2 transport via ABC system periplasm | ATP [cytosol] + H2O [cytosol] + Mn2+ [periplasm] -> ADP [cytosol] + H+ [cytosol] + Mn2+ [cytosol] + Phosphate [cytosol] | several | 3.6.3.35 | NZ_NNSR01000046_1_50 or (NZ_NNSR01000072_1_44 and NZ_NNSR01000072_1_45 and NZ_NNSR01000072_1_46) | -
Zinc (Zn+2) ABC transporter, efflux (periplasm) | ATP [cytosol] + H2O [cytosol] + Zinc [cytosol] -> ADP [cytosol] + H+ [cytosol] + Phosphate [cytosol] + Zinc [periplasm] | several | 3.6.3.5 | NZ_NNSR01000038_1_48 | -
Zinc transport in via permease (no H+) | Zinc [periplasm] -> Zinc [cytosol] | several | - | NZ_NNSR01000069_1_23 | -
Zinc (Zn+2) transport out via proton antiport (periplasm) | Zinc [cytosol] + H+ [periplasm] -> H+ [cytosol] + Zinc [periplasm] | several | - | NZ_NNSR01000013_1_35 | -
Zinc (Zn+2) transport via ABC system (periplasm) | ATP [cytosol] + H2O [cytosol] + Zinc [periplasm] -> ADP [cytosol] + H+ [cytosol] + Phosphate [cytosol] + Zinc [cytosol] | several | 3.6.3.5 | NZ_NNSR01000072_1_45 or (NZ_NNSR01000072_1_44 and NZ_NNSR01000072_1_45 and NZ_NNSR01000072_1_46) | -

Subsystem: Inorganic Ion Transport and Metabolism